Cardiolipin Biosynthesis CL(a-15:0/i-16:0/a-21:0/i-24:0) (SMP0441450)

Organism: Homo sapiens
Category: Metabolite Pathway / Metabolic

Summary
Cardiolipin (CL) is an important component of the inner mitochondrial membrane where it constitutes about 20% of the total lipid composition. It is essential for the optimal function of numerous enzymes that are involved in mitochondrial energy metabolism (Wikipedia). Cardiolipin biosynthesis occurs mainly in the mitochondria, but there also exists an alternative synthesis route for CDP-diacylglycerol that takes place in the endoplasmic reticulum. This second route may supplement this pathway. All membrane-localized enzymes are coloured dark green in the image. First, dihydroxyacetone phosphate (or glycerone phosphate) from glycolysis is used by the cytosolic enzyme glycerol-3-phosphate dehydrogenase [NAD(+)] to synthesize sn-glycerol 3-phosphate. Second, the mitochondrial outer membrane enzyme glycerol-3-phosphate acyltransferase esterifies an acyl-group to the sn-1 position of sn-glycerol 3-phosphate to form 1-acyl-sn-glycerol 3-phosphate (lysophosphatidic acid or LPA). Third, the enzyme 1-acyl-sn-glycerol-3-phosphate acyltransferase converts LPA into phosphatidic acid (PA or 1,2-diacyl-sn-glycerol 3-phosphate) by esterifying an acyl-group to the sn-2 position of the glycerol backbone. PA is then transferred to the inner mitochondrial membrane to continue cardiolipin synthesis. Fourth, magnesium-dependent phosphatidate cytidylyltransferase catalyzes the conversion of PA into CDP-diacylglycerol. Fifth, CDP-diacylglycerol--glycerol-3-phosphate 3-phosphatidyltransferase synthesizes phosphatidylglycerophosphate (PGP). Sixth, phosphatidylglycerophosphatase and protein-tyrosine phosphatase dephosphorylates PGP to form phosphatidylglycerol (PG). Last, cardiolipin synthase catalyzes the synthesis of cardiolipin by transferring a phosphatidyl group from a second CDP-diacylglycerol to PG. It requires a divalent metal cation cofactor.

References
PMID 16678169, PMID 21173190, PMID 22409430, PMID 16460752, PMID 24549054, PMID 7772607, PMID 14702039, PMID 17974005